Bile acid metabolism in Escherichia coli H591
Subsystem of AGORA2 Escherichia coli H591, a genome-scale metabolic model of Escherichia coli H591, version 2.01. It holds 6 reactions and 2 genes.

- Cholate + NAD+ ⇌ 3alpha,12alpha-Dihydroxy-7-oxo-5beta-cholanate + H+ + NADH in the cytosol. 7-alpha-hydroxysteroid dehydrogenase, no gene assigned.
- Cholate [periplasm] + NAD+ [cytosol] ⇌ 3alpha,12alpha-Dihydroxy-7-oxo-5beta-cholanate [periplasm] + H+ [cytosol] + NADH [cytosol]. 7-alpha hydroxysteroid dehydrogenase, NAD+ dependent, cholate specific, periplasmatic, no gene assigned.
- chenodeoxycholate [periplasm] + NAD+ [cytosol] ⇌ 7-Dehydrochenodeoxycholate [periplasm] + H+ [cytosol] + NADH [cytosol]. 7-alpha hydroxysteroid dehydrogenase, NAD+ dependent, chenodeoxycholate specific, periplasmatic, no gene assigned.
- Glycodeoxycholic Acid + H2O → deoxycholic acid + Glycine + H+ in the periplasm. Glycodeoxycholate hydrolysis by bile salt hydrolase (EC 3.5.1.24), periplasmatic, no gene assigned.
- 3alpha,7alpha,12alpha,24-Tetrahydroxy-5beta-cholestanoyl-CoA + NAD+ ⇌ 3alpha,7alpha,12alpha-trihydroxy-24-oxo-5beta-cholestan-26-oyl-CoA(4-) + H+ + NADH in the cytosol. rxn03289, encoded by ECPG_RS03965 or ECPG_RS11705.
- H2O + Taurodeoxycholic acid → deoxycholic acid + Taurine in the periplasm. Taurodeoxycholate hydrolysis by bile salt hydrolase (EC 3.5.1.24), periplasmatic, no gene assigned.

Genes: ECPG_RS03965, ECPG_RS11705